Pathway: Nitrogen cycle - Escherichia coli O25b:K100:H4-ST131 EC958 (UPEC)
KEGG pathway ecos01310
Organism: Escherichia coli O25b:K100:H4-ST131 EC958 (UPEC) (Prokaryotes > Bacteria > Enterobacteria > Escherichia)
The steps and any description are KEGG's general ones. This genome's genes are matched to them by orthology.
Class: Pathway map

## Dissimilatory nitrate reduction, nitrate => ammonia (module M00530, complete in this genome)
(1) Nitrate => Nitrite. Nitrite + Acceptor + H2O <=> Nitrate + Reduced acceptor (R00798, EC 1.7.99.-). Catalysed by nitrate reductase / nitrite oxidoreductase, alpha subunit: narG (EC958_1494), narZ (EC958_1735); nitrate reductase / nitrite oxidoreductase, beta subunit: narH (EC958_1495), narY (EC958_1734); nitrate reductase gamma subunit: narI (EC958_1497), narV (EC958_1732); nitrate reductase (cytochrome): napA (EC958_2542); nitrate reductase (cytochrome), electron transfer subunit: napB (EC958_2539). Alternatively: Nitrate + Hydroquinone <=> Nitrite + Quinone + H2O (R09497, EC 1.7.5.1). Catalysed by nitrate reductase / nitrite oxidoreductase, alpha subunit: narG, narZ; nitrate reductase / nitrite oxidoreductase, beta subunit: narH, narY; nitrate reductase gamma subunit: narI, narV. Alternatively: 2 Ferrocytochrome + Nitrate <=> 2 Ferricytochrome + Nitrite + H2O (R03071, EC 1.9.6.1). Catalysed by nitrate reductase (cytochrome): napA.
(2) Nitrite => Ammonia. Ammonia + 3 NAD+ + 2 H2O <=> Nitrite + 3 NADH + 3 H+ (R00787, EC 1.7.1.15). Catalysed by nitrite reductase (NADH) large subunit: nirB (EC958_3762); nitrite reductase (NADH) small subunit: nirD (EC958_3763). Alternatively: Ammonia + 2 H2O + 6 Ferricytochrome c <=> Nitrite + 6 Ferrocytochrome c + 6 H+ (R05712, EC 1.7.2.2). Catalysed by nitrite reductase (cytochrome c-552): nrfA (EC958_4543).

## Modules complete in this genome
  Dissimilatory nitrate reduction, nitrate => ammonia (M00530)
